Propanoate metabolism in Spiroplasma taiwanense CT-1
Subsystem of KBase model GCF_000439435.1, a genome-scale metabolic model of Spiroplasma taiwanense CT-1. It holds 3 reactions and 2 genes.
The model file names no subsystems; reactions are grouped by the subsystem or pathway that their identifiers have in BiGG, VMH, KEGG or MetaCyc, so a group may be only a fragment of its pathway.

1. propanoyl-CoA:phosphate propanoyltransferase (rxn00670_c0), EC 2.3.1.-, 2.3.1.222, 2.3.1.8
   Phosphate + Propionyl-CoA ⇌ CoA + Propionyl phosphate  (cytosol)
   Genes: STAIW_RS04870

2. ATP:propanoate phosphotransferase (rxn00985_c0), EC 2.7.2.1, 2.7.2.15
   ATP + Propionate ⇌ ADP + Propionyl phosphate  (cytosol)
   Genes: STAIW_RS04865

3. 1-aminocyclopropane-1-carboxylate aminohydrolase (isomerizing) (rxn00738_c0), EC 3.5.99.7, 4.1.99.4-
   NH3 + 2-Oxobutyrate → H2O + 1-Aminocyclopropane-1-carboxylate  (cytosol)